Glycine and Serine Metabolism in an organism or community that the file does not name
Subsystem of SRR9206146.asm1 (Gibbons-Lab/2021_microbiome_course_data), a genome-scale metabolic model of an organism or community that the file does not name. It holds 12 reactions and 16 genes.
The model file names no subsystems; reactions are grouped by the subsystem or pathway that their identifiers have in BiGG, VMH, KEGG or MetaCyc, so a group may be only a fragment of its pathway.

- (S)-2-Hydroxyglutarate + NAD+ <=> 2-Oxoglutarate + H+ + NADH in the cytosol. (S)-alpha-hydroxyglutarate dehydrogenase (EC 1.1.1.272, 1.1.1.399), encoded by k141_51_17.
- NADP+ + D-Serine <=> 2-Aminomalonate semialdehyde + H+ + NADPH in the cytosol. D-serine dehydrogenase, encoded by k141_168_25.
- NADP+ + L-Serine <=> 2-Aminomalonate semialdehyde + H+ + NADPH in the cytosol. L-serine dehydrogenase (EC 1.1.1.276), encoded by k141_168_25.
- ATP + (R)-Glycerate => D-Glycerate 2-phosphate + ADP + H+ in the cytosol. Glycerate kinase (EC 2.7.1.165, 2.7.1.31), encoded by k141_260_12.
- 3-Phospho-D-glycerate + NAD+ => 3-Phosphohydroxypyruvate + H+ + NADH in the cytosol. Phosphoglycerate dehydrogenase (EC 1.1.1.95), encoded by k141_227_64 or k141_51_17 or k141_532_111 or k141_532_52 or (k141_51_17 and k141_532_52).
- 3-Phosphohydroxypyruvate + L-Glutamate => 2-Oxoglutarate + O-Phospho-L-serine in the cytosol. Phosphoserine transaminase (EC 2.6.1.52), encoded by k141_532_110.
- H2O + O-Phospho-L-serine => Phosphate + L-Serine in the cytosol. Phosphoserine phosphatase (L-serine) (EC 3.1.3.3), encoded by k141_399_2.
- L-Serine + 5,6,7,8-Tetrahydrofolate <=> Glycine + H2O + 5,10-Methylenetetrahydrofolate in the cytosol. Glycine hydroxymethyltransferase, reversible (EC 2.1.2.1), encoded by k141_372_70.
- Acetyl-CoA + Glycine <=> L-2-Amino-3-oxobutanoate + CoA in the cytosol. Glycine C-acetyltransferase (EC 2.3.1.29, 2.3.1.37), encoded by k141_423_51.
- L-Serine => Ammonium + Pyruvate in the cytosol. L-serine deaminase (EC 4.3.1.15, 4.3.1.17, 4.3.1.19), encoded by k141_124_20 or k141_260_68.
- D-Serine => Ammonium + Pyruvate in the cytosol. D-serine deaminase (EC 4.3.1.18), encoded by k141_124_20.
- NAD+ + L-Threonine => L-2-Amino-3-oxobutanoate + H+ + NADH in the cytosol. L-threonine dehydrogenase (EC 1.1.1.103), encoded by k141_389_20 or k141_38_52 or k141_423_52 or k141_74_90.